# Cardiolipin Biosynthesis CL(20:4(5Z,8Z,11Z,14Z)/18:1(11Z)/22:6(4Z,7Z,10Z,13Z,16Z,19Z)/20:4(5Z,8Z,11Z,14Z)) (SMP0095126, PW096147)

Organism: Rattus norvegicus
Category: Metabolic

## Description
Cardiolipin (CL) is an important component of the inner mitochondrial membrane where it constitutes about 20% of the total lipid composition. It is essential for the optimal function of numerous enzymes that are involved in mitochondrial energy metabolism (Wikipedia). Cardiolipin biosynthesis occurs mainly in the mitochondria, but there also exists an alternative synthesis route for CDP-diacylglycerol that takes place in the endoplasmic reticulum. This second route may supplement this pathway. All membrane-localized enzymes are coloured dark green in the image. First, dihydroxyacetone phosphate (or glycerone phosphate) from glycolysis is used by the cytosolic enzyme glycerol-3-phosphate dehydrogenase [NAD(+)] to synthesize sn-glycerol 3-phosphate. Second, the mitochondrial outer membrane enzyme glycerol-3-phosphate acyltransferase esterifies an acyl-group to the sn-1 position of sn-glycerol 3-phosphate to form 1-acyl-sn-glycerol 3-phosphate (lysophosphatidic acid or LPA). Third, the enzyme 1-acyl-sn-glycerol-3-phosphate acyltransferase converts LPA into phosphatidic acid (PA or 1,2-diacyl-sn-glycerol 3-phosphate) by esterifying an acyl-group to the sn-2 position of the glycerol backbone. PA is then transferred to the inner mitochondrial membrane to continue cardiolipin synthesis. Fourth, magnesium-dependent phosphatidate cytidylyltransferase catalyzes the conversion of PA into CDP-diacylglycerol. Fifth, CDP-diacylglycerol--glycerol-3-phosphate 3-phosphatidyltransferase synthesizes phosphatidylglycerophosphate (PGP). Sixth, phosphatidylglycerophosphatase and protein-tyrosine phosphatase dephosphorylates PGP to form phosphatidylglycerol (PG). Last, cardiolipin synthase catalyzes the synthesis of cardiolipin by transferring a phosphatidyl group from a second CDP-diacylglycerol to PG. It requires a divalent metal cation cofactor.

## Proteins
Phosphatidate cytidylyltransferase (Cds2, G3V8W2); Phosphatidylglycerophosphatase and protein-tyrosine phosphatase 1 (Ptpmt1, G3V7B6); CDP-diacylglycerol--glycerol-3-phosphate 3-phosphatidyltransferase (Pgs1, D4A5W8); Cardiolipin synthase (CMP-forming) (Crls1, Q5U2V5); Glycerol-3-phosphate dehydrogenase [NAD(+)] (Gpd1l, D3ZAP9); Glycerol-3-phosphate acyltransferase 2, mitochondrial (Gpat2, D3ZI76); 1-acylglycerol-3-phosphate O-acyltransferase 1

## Metabolites
Arachidonyl-CoA; CDP-DG(20:4(5Z,8Z,11Z,14Z)/18:1(11Z)); CDP-DG(22:6(4Z,7Z,10Z,13Z,16Z,19Z)/20:4(5Z,8Z,11Z,14Z)); CL(20:4(5Z,8Z,11Z,14Z)/18:1(11Z)/22:6(4Z,7Z,10Z,13Z,16Z,19Z)/20:4(5Z,8Z,11Z,14Z)); Coenzyme A; Cytidine monophosphate; Cytidine triphosphate; Dihydroxyacetone phosphate; Glycerol 3-phosphate; Hydrogen Ion; LPA(20:4(5Z,8Z,11Z,14Z)/0:0); NAD; NADH; PA(20:4(5Z,8Z,11Z,14Z)/18:1(11Z)); PG(20:4(5Z,8Z,11Z,14Z)/18:1(11Z)); PGP(20:4(5Z,8Z,11Z,14Z)/18:1(11Z)); Phosphate; Pyrophosphate; Water; cis-Vaccenoyl-CoA

## Reactions and transport
1. NADH + Dihydroxyacetone phosphate + Hydrogen Ion => NAD + Glycerol 3-phosphate; catalysed by Glycerol-3-phosphate dehydrogenase [NAD(+)], cytoplasmic (Gpd1l)
2. Arachidonyl-CoA + Glycerol 3-phosphate => Coenzyme A + LPA(20:4(5Z,8Z,11Z,14Z)/0:0); catalysed by Glycerol-3-phosphate acyltransferase 2, mitochondrial (Gpat2)
3. LPA(20:4(5Z,8Z,11Z,14Z)/0:0) + cis-Vaccenoyl-CoA => Coenzyme A + PA(20:4(5Z,8Z,11Z,14Z)/18:1(11Z)); catalysed by 1-acylglycerol-3-phosphate O-acyltransferase 1
4. Transport: PA(20:4(5Z,8Z,11Z,14Z)/18:1(11Z)) [Mitochondrial Outer Membrane] => PA(20:4(5Z,8Z,11Z,14Z)/18:1(11Z)) [Mitochondrial Inner Membrane]
5. Cytidine triphosphate + PA(20:4(5Z,8Z,11Z,14Z)/18:1(11Z)) => CDP-DG(20:4(5Z,8Z,11Z,14Z)/18:1(11Z)) + Pyrophosphate; catalysed by Phosphatidate cytidylyltransferase (Cds2); EC 2.7.7.41
6. CDP-DG(20:4(5Z,8Z,11Z,14Z)/18:1(11Z)) + Glycerol 3-phosphate => Cytidine monophosphate + PGP(20:4(5Z,8Z,11Z,14Z)/18:1(11Z)); catalysed by CDP-diacylglycerol--glycerol-3-phosphate 3-phosphatidyltransferase (Pgs1); EC 2.7.8.5
7. Water + PGP(20:4(5Z,8Z,11Z,14Z)/18:1(11Z)) => Phosphate + PG(20:4(5Z,8Z,11Z,14Z)/18:1(11Z)); catalysed by Phosphatidylglycerophosphatase and protein-tyrosine phosphatase 1 (Ptpmt1)
8. CDP-DG(22:6(4Z,7Z,10Z,13Z,16Z,19Z)/20:4(5Z,8Z,11Z,14Z)) + PG(20:4(5Z,8Z,11Z,14Z)/18:1(11Z)) => Cytidine monophosphate + CL(20:4(5Z,8Z,11Z,14Z)/18:1(11Z)/22:6(4Z,7Z,10Z,13Z,16Z,19Z)/20:4(5Z,8Z,11Z,14Z)); catalysed by Cardiolipin synthase (CMP-forming) (Crls1)

## Linked pathways
Glycolysis via Dihydroxyacetone phosphate